One subsystem of Lactobacillus concavus DSM 17758 (Tjmoutinho/Lactobacillus), a genome-scale metabolic model of Lapidilactobacillus concavus DSM 17758: 9 reactions and 8 genes.
The model file names no subsystems; reactions are grouped by the subsystem or pathway that their identifiers have in BiGG, VMH, KEGG or MetaCyc, so a group may be only a fragment of its pathway.

1. ATP:(R)-mevalonate 5-phosphotransferase, EC 2.7.1.36
   ATP + Mevalonic acid <=> ADP + H+ + 5-phosphomevalonate  (cytosol)
   Genes: 1423735_._3_._peg_._1331 or 1423735_._3_._peg_._1426

2. ATP:(R)-5-phosphomevalonate phosphotransferase, EC 2.7.4.2
   ATP + H+ + 5-phosphomevalonate <=> ADP + 5-diphosphomevalonate  (cytosol)
   Genes: 1423735_._3_._peg_._1333

3. ATP:(R)-5-diphosphomevalonate carboxy-lyase (adding ATP; isopentenyl-diphosphate-forming), EC 4.1.1.33
   ATP + 5-diphosphomevalonate => ADP + Phosphate + CO2 + Isopentenyldiphosphate  (cytosol)
   Genes: 1423735_._3_._peg_._1332

4. Isopentenyl-diphosphate delta3-delta2-isomerase, EC 5.3.3.2
   Isopentenyldiphosphate <=> DMAPP  (cytosol)
   Genes: 1423735_._3_._peg_._1334

5. Dimethylallyl-diphosphate:isopentenyl-diphosphate, EC 2.5.1.1
   Isopentenyldiphosphate + DMAPP => PPi + H+ + Geranyldiphosphate  (cytosol)
   Genes: 1423735_._3_._peg_._1034

6. Geranyl-diphosphate:isopentenyl-diphosphate geranyltrans-transferase, EC 2.5.1.10
   Isopentenyldiphosphate + Geranyldiphosphate => PPi + H+ + Farnesyldiphosphate  (cytosol)
   Genes: 1423735_._3_._peg_._1034 or 1423735_._3_._peg_._1034

7. Undecaprenyl diphosphate synthase, EC 2.5.1.31
   8 Isopentenyldiphosphate + Farnesyldiphosphate <=> 8 PPi + 8 H+ + Bactoprenyl diphosphate  (cytosol)
   Genes: 1423735_._3_._peg_._943

8. (2E,6E)-farnesyl-diphosphate:isopentenyl-diphosphate farnesyltranstransferase (adding 3 isopentenyl units), EC 2.5.1.83
   3 Isopentenyldiphosphate + Farnesyldiphosphate => 3 PPi + 3 H+ + all-trans-Hexaprenyl diphosphate  (cytosol)

9. (R)-Mevalonate:NAD+ oxidoreductase (CoA-acetylating), EC 1.1.1.88
   2 NAD + CoA + Mevalonic acid <=> 2 NADH + 2 H+ + HMG-CoA  (cytosol)
   Genes: 1423735_._3_._peg_._1920

Genes: 1423735_._3_._peg_._1334, 1423735_._3_._peg_._1332, 1423735_._3_._peg_._1331, 1423735_._3_._peg_._1426, 1423735_._3_._peg_._1920, 1423735_._3_._peg_._1034, 1423735_._3_._peg_._1333, 1423735_._3_._peg_._943

Subsystem: Terpenoid backbone biosynthesis